AGORA 1.03 Stoquefichus massiliensis AP9: Glycine, serine, alanine, and threonine metabolism
Organism: Stoquefichus massiliensis AP9
16 reactions and 21 genes.

- L-aspartate(1-) + ATP → 4-Phospho-L-aspartate + ADP in the cytosol. aspartate kinase, irreversible, encoded by (g.208018.CDS.546 or g.208018.CDS.1944 or g.208018.CDS.1275) or g.208018.CDS.2217.
- L-Aspartate 4-semialdehyde + NADP+ + phosphate ⇌ 4-Phospho-L-aspartate + H+ + NADPH in the cytosol. aspartate-semialdehyde dehydrogenase (EC 1.2.1.11), encoded by g.208018.CDS.859 or g.208018.CDS.859.
- Choline sulfate + H2O → Choline + H+ + sulfate in the cytosol. Choline sulfate sulfohydrolase (EC 3.1.6.6), encoded by g.208018.CDS.1199.
- Choline + NAD+ → betaine aldehyde + H+ + NADH in the cytosol. choline dehydrogenase (EC 1.1.1, 1.1.1.1), encoded by g.208018.CDS.965.
- S-Aminomethyldihydrolipoylprotein + 5,6,7,8-Tetrahydrofolate → Dihydrolipolprotein + 5,10-Methylenetetrahydrofolate + Ammonium in the cytosol. glycine cleavage complex (EC 2.1.2.10), encoded by g.208018.CDS.3471.
- L-serine + 5,6,7,8-Tetrahydrofolate ⇌ Glycine + H2O + 5,10-Methylenetetrahydrofolate in the cytosol. Glycine Hydroxymethyltransferase, Reversible (EC 2.1.2.1), encoded by g.208018.CDS.1420.
- L-homoserine + NAD+ ⇌ L-Aspartate 4-semialdehyde + H+ + NADH in the cytosol. homoserine dehydrogenase (NADH), encoded by g.208018.CDS.887 or g.208018.CDS.887.
- L-homoserine + NADP+ ⇌ L-Aspartate 4-semialdehyde + H+ + NADPH in the cytosol. homoserine dehydrogenase (NADPH) (EC 1.1.1.3), encoded by g.208018.CDS.887 or g.208018.CDS.887.
- ATP + L-homoserine → ADP + H+ + O-phosphonato-L-homoserine(2-) in the cytosol. homoserine kinase (EC 2.7.1.39), encoded by g.208018.CDS.3412.
- H2O + O-phosphonato-L-homoserine(2-) → phosphate + L-threonine in the cytosol. Threonine Synthase (EC 4.2.3.1), encoded by g.208018.CDS.3120.
- L-threonine → acetaldehyde + Glycine in the cytosol. Threonine aldolase, encoded by g.208018.CDS.1047.
- L-threonine → 2-Oxobutanoate + Ammonium in the cytosol. L-Threonine Deaminase (EC 4.3.1.19), encoded by g.208018.CDS.1663.
- 3-Phospho-D-glycerate + NAD+ ⇌ 3-phosphonatooxypyruvate(3-) + H+ + NADH in the cytosol. 3-Phospho-D-glycerateNAD+ 2-oxidoreductase, encoded by g.208018.CDS.144 or g.208018.CDS.1373 or g.208018.CDS.2687 or g.208018.CDS.1119.
- 3-phosphonatooxypyruvate(3-) + L-glutamate(1-) → 2-Oxoglutarate + O-Phospho-L-serine in the cytosol. Phosphoserine Transaminase (EC 2.6.1.52), encoded by g.208018.CDS.1759.
- H2O + O-Phospho-L-serine → phosphate + L-serine in the cytosol. Phosphoserine Phosphatase (L-Serine) (EC 3.1.3.3), encoded by g.208018.CDS.1656.
- H2O + O2 + Sarcosine → formaldehyde + Glycine + Hydrogen peroxide in the cytosol. sarcosine oxidase (EC 1.5.3.1), encoded by g.208018.CDS.3363 and unknown gene.

Genes: g.208018.CDS.859, g.208018.CDS.546, g.208018.CDS.1944, g.208018.CDS.1275, g.208018.CDS.2217, g.208018.CDS.965, g.208018.CDS.1199, g.208018.CDS.3471, g.208018.CDS.1420, g.208018.CDS.887, g.208018.CDS.3412, g.208018.CDS.144, g.208018.CDS.1373, g.208018.CDS.2687, g.208018.CDS.1119, g.208018.CDS.1759, g.208018.CDS.1656, g.208018.CDS.3363, g.208018.CDS.1047, g.208018.CDS.1663, g.208018.CDS.3120